Peptidoglycan biosynthesis in Listeria monocytogenes serotype 4b str. 81-0592
Subsystem of 1196160.3 (emmamglass/PATHGENN), a genome-scale metabolic model of Listeria monocytogenes serotype 4b str. 81-0592. It holds 8 reactions and 10 genes.
The model file names no subsystems; reactions are grouped by the subsystem or pathway that their identifiers have in BiGG, VMH, KEGG or MetaCyc, so a group may be only a fragment of its pathway.
Gene identifiers with a prefix, such as lmog:BN389_08840, appear to be sequence matches in KEGG and can belong to other species.

reaction | equation | compartment | EC | gene rule | PMID
rxn03140_c: Udp-N-Acetylmuramoyl-L-Alanyl-D-Glutamyl-L-Lysine:Alanyl-D-Alanine Ligase (Adp-Forming) | UDP-N-acetylmuramoyl-L-alanyl-D-glutamyl-L-lysine + ATP + Ala-Ala <=> UDP-N-acetylmuramoyl-L-alanyl-D-glutamyl-L-lysyl-D-alanyl-D-alanine + ADP + Phosphate + H+ | cytosol | 6.3.2.10 | lmog:BN389_08840 or hmo:HM1_1592 or kim:G3T16_04170 or dsf:UWK_01734 or halk:CUU95_12670 | -
rxn03901_c: Undecaprenyl-diphosphate phosphohydrolase | Bactoprenyl diphosphate + H2O => Phosphate + 2 H+ + Undecaprenylphosphate | cytosol | 3.6.1.27 | lmf:LMOf2365_2042 or lmf:LMOf2365_1645 | -
rxn03903_c: Udpmurac(Oyl-L-Ala-D-Gamma-Glu-L-Lys-D-Ala-D-Ala):Undecaprenyl-Phosphate Phospho-N-Acetylmuramoyl-Pentapeptide-Transferase | UDPMurAc(oyl-L-Ala-D-gamma-Glu-L-Lys-D-Ala-D-Ala) + Undecaprenylphosphate <=> MurAc(oyl-L-Ala-D-gamma-Glu-L-Lys-D-Ala-D-Ala)-diphospho- undecaprenol + UMP | cytosol | 2.7.8.13 | lmc:Lm4b_02058 | -
rxn03904_c: Udp-N-Acetylmuramoyl-L-Alanyl-Gamma-D-Glutamyl-Meso-2,6-Diaminopimeloyl-D-Alanyl-D-Alanine:Undecaprenyl-Phosphate Phospho-N-Acetylmuramoyl-Pentapeptide-Transferase | Undecaprenylphosphate + UDP-N-acetylmuramoyl-L-alanyl-D-glutamyl-6-carboxy-L-lysyl-D-alanyl- D-alanine <=> Undecaprenyl-diphospho-N-acetylmuramoyl-L-alanyl-D-glutamyl-meso-2-6-diaminopimeloyl-D-alanyl-D-alanine + UMP | cytosol | 2.7.8.13 | lmc:Lm4b_02058 | -
rxn03408_c: Udp-N-Acetyl-D-Glucosamine:Undecaprenyl-Diphospho-N-Acetylmuramoyl-L-Alanyl-Gamma-D-Glutamyl-Meso-2,6-Diaminopimeloyl-D-Alanyl-D-Alanine 4-Beta-N-Acetylglucosaminlytransferase | Undecaprenyl-diphospho-N-acetylmuramoyl-L-alanyl-D-glutamyl-meso-2-6-diaminopimeloyl-D-alanyl-D-alanine + UDP-N-acetylglucosamine <=> Undecaprenyl-diphospho-N-acetylmuramoyl--N-acetylglucosamine-L-ala-D-glu-meso-2-6-diaminopimeloyl-D-ala-D-ala + UDP | cytosol | 2.4.1.227 | lxy:O159_16300 or lmf:LMOf2365_2067 | -
rxn03933_c: Udp-N-Acetyl-D-Glucosamine:N-Acetyl-Alpha-D-Muramyl(Oyl-L-Ala-Gamma-D-Glu-L-Lys-D-Ala-D-Ala)-Diphosphoundecaprenol 4-Beta-N-Acetylglucosaminlytransferase | UDP-N-acetylglucosamine + MurAc(oyl-L-Ala-D-gamma-Glu-L-Lys-D-Ala-D-Ala)-diphospho- undecaprenol <=> Undecaprenyl-diphospho-N-acetylmuramoyl-(N-acetylglucosamine)-L-alanyl-gamma-D-glutamyl-L-lysyl-D-alanyl-D-alanine + UDP | cytosol | 2.4.1.227 | lxy:O159_16300 or lmf:LMOf2365_2067 | -
rxn02010_c: UDP-N-acetylmuramoyl-L-alanyl-D-glutamate:L-lysine ligase | ATP + L-Lysine + UDP-N-acetylmuramoyl-L-alanyl-D-glutamate => UDP-N-acetylmuramoyl-L-alanyl-gamma-D-glutamyl-L-lysine + ADP + Phosphate + H+ | cytosol | 6.3.2.7 | - | -
rxn03141_c: UDP-N-acetylmuramoyl-L-alanyl-D-glutamyl-L-lysine:alanyl-D-alanine | UDP-N-acetylmuramoyl-L-alanyl-gamma-D-glutamyl-L-lysine + ATP + Ala-Ala => UDPMurAc(oyl-L-Ala-D-gamma-Glu-L-Lys-D-Ala-D-Ala) + ADP + Phosphate + H+ | cytosol | 6.3.2.10 | - | -